AGORA2 Campylobacter coli 2685: genome-scale metabolic model of Campylobacter coli 2685 (version 2.01)
AGORA2 reconstructs the metabolism of human-associated microbes: drafts from KBase/ModelSEED refined with the DEMETER pipeline (Heinken et al. 2023, PMID 36658342).

The model has 1420 reactions, 1445 metabolites and 713 genes. Metabolites by compartment: cytosol 1211, extracellular space 117, periplasm 117.

Subsystems (reactions, genes):
- Transport, periplasmatic: 225, 0
- Glycerophospholipid metabolism: 138, 38
- Exchange/demand reaction: 131, 107
- Fatty acid synthesis: 109, 8
- Nucleotide interconversion: 53, 31
- Lipopolysaccharide biosynthesis: 30, 20
- Folate metabolism: 29, 23
- Arginine and proline metabolism: 28, 33
- Cell wall biosynthesis: 26, 30
- Valine, leucine, and isoleucine metabolism: 24, 16
- Xenobiotics metabolism: 24, 16
- Methionine and cysteine metabolism: 21, 20
- Reactions with no subsystem: 21, 8
- Citric acid cycle: 20, 21
- Glycolysis/gluconeogenesis: 20, 21
- Ubiquinone and other terpenoid-quinone biosynthesis: 19, 8
- Peptide metabolism: 18, 3
- Biotin metabolism: 17, 7
- Glycine, serine, alanine, and threonine metabolism: 16, 18
- Lysine metabolism: 15, 20
- Pyruvate metabolism: 15, 17
- Histidine metabolism: 15, 15
- Terpenoid backbone biosynthesis: 15, 12
- Flavonoid, isoflavonoid, and polyphenol metabolism: 15, 9
- Vitamin B6 metabolism: 13, 12
- Tryptophan metabolism: 13, 21
- CoA synthesis: 12, 11
- Propanoate metabolism: 12, 19
- Pyrimidine synthesis: 12, 13
- Miscellaneous: 11, 15
- Purine synthesis: 11, 15
- Vitamin B2 metabolism: 11, 11
- Phenylalanine metabolism: 11, 14
- NAD metabolism: 11, 10
- Purine catabolism: 10, 6
- Vitamin B12 metabolism: 10, 1
- Aminosugar metabolism: 10, 13
- Thiamine metabolism: 10, 14
- Alanine and aspartate metabolism: 10, 13
- Glutamate metabolism: 10, 12
- Fructose and mannose metabolism: 10, 10
- Pyrimidine catabolism: 9, 6
- Pentose and glucuronate interconversions: 8, 10
- Urea cycle: 8, 8
- Sulfur metabolism: 8, 8
- Pentose phosphate pathway: 8, 9
- Glyoxylate and dicarboxylate metabolism: 8, 9
- Beta-alanine metabolism: 7, 9
- Glutathione metabolism: 7, 5
- Nucleotide sugar metabolism: 7, 12
- Heme synthesis: 7, 9
- Tyrosine metabolism: 6, 9
- Inositol phosphate metabolism: 5, 6
- Unassigned: 5, 5
- N-glycan degradation: 4, 4
- Atrazine degradation: 4, 3
- Phenylpropanoid biosynthesis: 4, 2
- Drug metabolism: 4, 2
- Galactose metabolism: 4, 10
- Bile acid metabolism: 4, 2
- Cholesterol metabolism: 4, 3
- O-glycan degradation: 4, 1
- Vitamin A metabolism: 4, 5
- Ascorbate and aldarate metabolism: 3, 5
- Zeatin biosynthesis: 3, 3
- Fatty acid oxidation: 3, 6
- Tetrahydrobiopterin metabolism: 3, 3
- Methane metabolism: 3, 2
- Geraniol degradation: 3, 4
- Fatty acid biosynthesis: 3, 1
- Others: 3, 4
- ROS detoxification: 3, 11
- Benzoate degradation: 2, 2
- Toluene degradation: 2, 2
- Aminobenzoate degradation: 2, 5
- Steroid metabolism: 2, 2
- Nucleotide salvage pathway: 2, 4
- Squalene and cholesterol synthesis: 2, 3
- tRNA Charging: 2, 3
- Taurine and hypotaurine metabolism: 2, 4
- Histone phosphorylation: 2, 4
- Limonene and pinene degradation: 2, 2
- Butanoate metabolism: 1, 1
- Plant polysaccharide degradation: 1, 1
- Transport, extracellular: 1, 0
- C5-branched dibasic acid metabolism: 1, 2
- Nicotine degradation: 1, 1
- Naphthalene degradation: 1, 1
- Cyanoamino acid metabolism: 1, 2
- Oxidative phosphorylation: 1, 2
- Carbon fixation in photosynthetic organisms: 1, 1
- Starch and sucrose metabolism: 1, 3
- Isoquinoline alkaloid biosynthesis: 1, 1
- Selenoamino acid metabolism: 1, 1
- Bile acid synthesis: 1, 2